One subsystem of Path2Models BMID000000141062, a genome-scale metabolic model of Klebsiella pneumoniae subsp. pneumoniae (strain HS11286): 26 reactions and 34 genes.
The model assigns no subsystems; reactions are grouped by the KEGG pathway of their KEGG reaction, so a group may be only a fragment of its pathway. Arrows are two-way because the pipeline did not curate directions.

- CoA + acetoacetyl-CoA(4-) ⇌ 2 acetyl-CoA(4-) in the intracellular. Acetyl-CoA:acetyl-CoA C-acetyltransferase (EC 2.3.1.16, 2.3.1.9), encoded by KPHS_26340 or KPHS_43350. KEGG R00238.
- CoA + 3-oxopropanoate + NAD(+) ⇌ NADH(2-) + CO(2) + acetyl-CoA(4-) in the intracellular. 3-Oxopropanoate:NAD+ oxidoreductase (decarboxylating, CoA-acetylating) (EC 1.2.1.-, 1.2.1.18, 1.2.1.27), encoded by KPHS_05230. KEGG R00705.
- CO(2) + acetyl-CoA(4-) + NADPH ⇌ CoA + 3-oxopropanoate + NADP(+) in the intracellular. 3-Oxopropanoate:NADP+ oxidoreductase (decarboxylating, CoA-acetylating) (EC 1.2.1.-, 1.2.1.18), encoded by KPHS_05230. KEGG R00706.
- 3-oxopropanoate + L-glutamate ⇌ beta-alanine zwitterion + 2-oxoglutarate in the intracellular. beta-alanine:2-oxoglutarate aminotransferase (EC 2.6.1.19, 2.6.1.55), encoded by KPHS_14070 or KPHS_09810 or KPHS_49790. KEGG R00908.
- 3-oxopropanoate + L-alanine zwitterion ⇌ beta-alanine zwitterion + pyruvate in the intracellular. L-Alanine:3-oxopropanoate aminotransferase (EC 2.6.1.18), encoded by KPHS_09810 or KPHS_14070 or KPHS_49790. KEGG R00907.
- H(+) + malonyl-CoA(5-) + NADPH ⇌ CoA + 3-oxopropanoate + NADP(+) in the intracellular. 3-oxopropanoate:NADP+ oxidoreductase (CoA-malonylating) (EC 1.2.1.-, 1.2.1.18, 1.2.1.75), encoded by KPHS_05230. KEGG R00740.
- acetate + propionyl-CoA(4-) ⇌ acetyl-CoA(4-) + propionate in the intracellular. Acetyl-CoA:propanoate CoA-transferase (EC 2.8.3.1), encoded by KPHS_26360. KEGG R00928.
- H(+) + malonyl-CoA(5-) + ADP + phosphate ⇌ acetyl-CoA(4-) + ATP + bicarbonate in the intracellular. Acetyl-CoA:carbon-dioxide ligase (ADP-forming) (EC 6.4.1.2), encoded by KPHS_09320 or KPHS_37750 or KPHS_47960 or KPHS_47970. KEGG R00742.
- ATP + propionate ⇌ propanoyl phosphate + ADP in the intracellular. ATP:propanoate phosphotransferase (EC 2.7.2.1, 2.7.2.15), encoded by KPHS_33000 or KPHS_37540 or KPHS_42850. KEGG R01353.
- CoA + propanoyl phosphate ⇌ propionyl-CoA(4-) + phosphate in the intracellular. propanoyl-CoA:phosphate propanoyltransferase (EC 2.3.1.8, 2.3.1.n10), encoded by KPHS_37550 or KPHS_42750. KEGG R00921.
- CoA + NAD(+) + (S)-methylmalonate semialdehyde ⇌ NADH(2-) + CO(2) + propionyl-CoA(4-) in the intracellular. (S)-Methylmalonate semialdehyde:NAD+ oxidoreductase (CoA-propanoylating) (EC 1.2.1.27), encoded by KPHS_05230. KEGG R00935.
- H(+) + NADH(2-) + propanal ⇌ propan-1-ol + NAD(+) in the intracellular. Propane-1,3-diol:NAD+ 1-oxidoreductase (EC 1.1.1.1, 1.1.1.202), encoded by KPHS_46210 or KPHS_42800. KEGG R02377.
- H(+) + NADH(2-) + propionyl-CoA(4-) ⇌ CoA + NAD(+) + propanal in the intracellular. propanal:NAD+ oxidoreductase (CoA-acylating) (EC 1.2.1.10, 1.2.1.27), encoded by KPHS_42790. KEGG R09097.
- H(+) + NADH(2-) + (S)-lactaldehyde ⇌ propane-1,2-diol + NAD(+) in the intracellular. Propane-1,2-diol:NAD+ oxidoreductase (EC 1.1.1.77), encoded by KPHS_42300. KEGG R02257.
- H2O + propanal ⇌ propane-1,2-diol in the intracellular. propane-1,2-diol hydro-lyase (EC 4.2.1.28), encoded by KPHS_42680 or KPHS_42690 or KPHS_42700. KEGG R02376.
- H(+) + NADH(2-) + (R)-methylmalonyl-CoA(5-) ⇌ CoA + NAD(+) + (S)-methylmalonate semialdehyde in the intracellular. 3-Oxopropanoate:NAD+ oxidoreductase (decarboxylating, CoA-acetylating) (EC 1.2.1.18), encoded by KPHS_05230. KEGG R03381.
- H(+) + NADH(2-) + 2-oxobutanoate ⇌ 2-hydroxybutyrate + NAD(+) in the intracellular. 2-Hydroxybutyrate:NAD+ oxidoreductase (EC 1.1.1.27), encoded by KPHS_25620. KEGG R01000.
- formate + propionyl-CoA(4-) ⇌ CoA + 2-oxobutanoate in the intracellular. propanoyl-CoA:formate C-propanoyltransferase (EC 2.3.1.54), encoded by KPHS_16910 or KPHS_18110. KEGG R06987.
- H(+) + AMP + propionyl-CoA(4-) ⇌ CoA + propanoyl-AMP(1-) in the intracellular. Propionyladenylate:CoA propionyltransferase (EC 6.2.1.1, 6.2.1.17), encoded by KPHS_03180. KEGG R00926.
- H(+) + ATP + propionate ⇌ diphosphate(3-) + propanoyl-AMP(1-) in the intracellular. ATP:propanoate adenylyltransferase (EC 2.8.3.1, 6.2.1.1, 6.2.1.17), encoded by KPHS_03180. KEGG R01354.
- (S)-lactate + propionyl-CoA(4-) ⇌ lactoyl-CoA(4-) + propionate in the intracellular. lactoyl-CoA:propanoate CoA-transferase (EC 2.8.3.1), encoded by KPHS_26360. KEGG R01449.
- H2O + acryloyl-CoA(4-) ⇌ 3-hydroxypropanoyl-CoA(4-) in the intracellular. 3-Hydroxypropionyl-CoA hydro-lyase (EC 4.2.1.116, 4.2.1.17), encoded by KPHS_01860 or KPHS_23740 or KPHS_37920. KEGG R03045.
- methylglyoxal + phosphate ⇌ glycerone phosphate in the intracellular. glycerone-phosphate phosphate-lyase (methylglyoxal-forming) (EC 4.2.3.3), encoded by KPHS_18710. KEGG R01016.
- (2S,3R)-3-hydroxybutane-1,2,3-tricarboxylate ⇌ (Z)-but-2-ene-1,2,3-tricarboxylate + H2O in the intracellular. (2S,3R)-3-Hydroxybutane-1,2,3-tricarboxylate hydro-lyase (EC 4.2.1.99), encoded by KPHS_08450. KEGG R04425.
- ADP + phosphate + succinyl-CoA(5-) ⇌ CoA + succinate(2-) + ATP in the intracellular. Succinate:CoA ligase (ADP-forming) (EC 6.2.1.4, 6.2.1.5), encoded by KPHS_15710 or KPHS_15720. KEGG R00405.
- H(+) + CoA + succinate(2-) + GTP ⇌ GDP(2-) + phosphate + succinyl-CoA(5-) in the intracellular. Succinate:CoA ligase (GDP-forming) (EC 6.2.1.4), encoded by KPHS_15710 or KPHS_15720. KEGG R00432.

Genes: KPHS_15710, KPHS_15720, KPHS_26340, KPHS_43350, KPHS_05230, KPHS_01860, KPHS_23740, KPHS_37920, KPHS_14070, KPHS_09810, KPHS_49790, KPHS_46210, KPHS_42800, KPHS_42680, KPHS_42690, KPHS_42700, KPHS_42790, KPHS_18710, KPHS_42300, KPHS_26360, KPHS_09320, KPHS_37750, KPHS_47960, KPHS_47970, KPHS_37550, KPHS_42750, KPHS_16910, KPHS_18110, KPHS_33000, KPHS_37540, KPHS_42850, KPHS_08450, KPHS_03180, KPHS_25620

Subsystem: Propanoate metabolism